Sphingolipid metabolism in Homo sapiens
Subsystem of SF_295_Zielinski_2017_core (PhysiCelldFBA/dfba_sbml_models), a genome-scale metabolic model of Homo sapiens. It holds 5 reactions and 5 genes.
The model file names no subsystems; reactions are grouped by the subsystem or pathway that their identifiers have in BiGG, VMH, KEGG or MetaCyc, so a group may be only a fragment of its pathway.

reaction | equation | compartment | EC | gene rule | PMID
serine C-palmitoyltransferase | H+ + Palmitoyl-CoA (n-C16:0CoA) + L-Serine → 3-Dehydrosphinganine + CO2 + CoA | cytosol | 2.3.1.50 | SPTLC1 and SPTLC2 | -
3-Dehydrosphinganine reductase | 3-Dehydrosphinganine + H+ + NADH → NAD+ + Sphinganine | cytosol | 1.1.1.102 | KDSR | -
dihydrosphingosine N-acyltransferase | R total Coenzyme A + Sphinganine → CoA + dihydroceramide (homo sapiens) + H+ | cytosol | - | - | -
dihydroceramide desaturase | dihydroceramide (homo sapiens) + NAD+ → ceramide (homo sapiens) + H+ + NADH | cytosol | - | DEGS1 or DEGS1 | -
Sphingomyelin synthase (homo sapiens) | ceramide (homo sapiens) + Phosphatidylcholine (homo sapiens) → diacylglycerol (homo sapiens) + sphingomyelin (homo sapiens) | cytosol | - | SGMS1 | -

Genes: KDSR, DEGS1, SPTLC1, SPTLC2, SGMS1